A KEGG organism pathway
Organism: Bacillus xiamenensis (Prokaryotes > Bacteria > Bacilli > Bacillus)
Derived from the reference map by orthology, which does not show that the pathway is active here.

Reaction sequence 1
1. Pyruvate => (S)-2-Acetolactate. (S)-2-Acetolactate + CO2 <=> 2 Pyruvate (R00226, EC 2.2.1.6). Catalysed by acetolactate synthase I/II/III large subunit: BK049_06460, BK049_10520, BK049_14630; acetolactate synthase I/III small subunit: BK049_14635.
2. (S)-2-Acetolactate <=> 3-Hydroxy-3-methyl-2-oxobutanoic acid (R05071, EC 1.1.1.86). Catalysed by ketol-acid reductoisomerase: BK049_14640.
3. 3-Hydroxy-3-methyl-2-oxobutanoic acid => (R)-2,3-Dihydroxy-3-methylbutanoate. (R)-2,3-Dihydroxy-3-methylbutanoate + NADP+ <=> 3-Hydroxy-3-methyl-2-oxobutanoic acid + NADPH + H+ (R04440, EC 1.1.1.86). Catalysed by ketol-acid reductoisomerase: BK049_14640.
* Alternative to steps 2-3: (S)-2-Acetolactate => (R)-2,3-Dihydroxy-3-methylbutanoate. (R)-2,3-Dihydroxy-3-methylbutanoate + NADP+ <=> (S)-2-Acetolactate + NADPH + H+ (R04439, EC 1.1.1.86). Catalysed by ketol-acid reductoisomerase: BK049_14640.
4. (R)-2,3-Dihydroxy-3-methylbutanoate => 3-Methyl-2-oxobutanoic acid. (R)-2,3-Dihydroxy-3-methylbutanoate <=> 3-Methyl-2-oxobutanoic acid + H2O (R04441, EC 4.2.1.9). Catalysed by dihydroxy-acid dehydratase: BK049_17320.
5. 3-Methyl-2-oxobutanoic acid <=> L-Valine. L-Valine + 2-Oxoglutarate <=> 3-Methyl-2-oxobutanoic acid + L-Glutamate (R01214, EC 2.6.1.42). Catalysed by branched-chain amino acid aminotransferase: BK049_09430, BK049_14625.
6. New starting compound: 2-Oxobutanoate => (S)-2-Aceto-2-hydroxybutanoate. Pyruvate + 2-Oxobutanoate <=> (S)-2-Aceto-2-hydroxybutanoate + CO2 (R08648, EC 2.2.1.6). Catalysed by acetolactate synthase I/II/III large subunit: BK049_06460, BK049_10520, BK049_14630; acetolactate synthase I/III small subunit: BK049_14635.
7. (S)-2-Aceto-2-hydroxybutanoate <=> (R)-3-Hydroxy-3-methyl-2-oxopentanoate (R05069, EC 1.1.1.86). Catalysed by ketol-acid reductoisomerase: BK049_14640.
8. (R)-3-Hydroxy-3-methyl-2-oxopentanoate => (R)-2,3-Dihydroxy-3-methylpentanoate. (R)-2,3-Dihydroxy-3-methylpentanoate + NADP+ <=> (R)-3-Hydroxy-3-methyl-2-oxopentanoate + NADPH + H+ (R05068, EC 1.1.1.86). Catalysed by ketol-acid reductoisomerase: BK049_14640.
9. (R)-2,3-Dihydroxy-3-methylpentanoate => (S)-3-Methyl-2-oxopentanoic acid. (R)-2,3-Dihydroxy-3-methylpentanoate <=> (S)-3-Methyl-2-oxopentanoic acid + H2O (R05070, EC 4.2.1.9). Catalysed by dihydroxy-acid dehydratase: BK049_17320.
10. (S)-3-Methyl-2-oxopentanoic acid <=> L-Isoleucine. L-Isoleucine + 2-Oxoglutarate <=> (S)-3-Methyl-2-oxopentanoic acid + L-Glutamate (R02199, EC 2.6.1.42). Catalysed by branched-chain amino acid aminotransferase: BK049_09430, BK049_14625.

Reaction sequence 2
1. L-Aspartate => 4-Phospho-L-aspartate. ATP + L-Aspartate <=> ADP + 4-Phospho-L-aspartate (R00480, EC 2.7.2.4). Catalysed by aspartate kinase: BK049_00175, BK049_06075, BK049_14470.
2. 4-Phospho-L-aspartate => L-Aspartate 4-semialdehyde. L-Aspartate 4-semialdehyde + Orthophosphate + NADP+ <=> 4-Phospho-L-aspartate + NADPH + H+ (R02291, EC 1.2.1.11). Catalysed by aspartate-semialdehyde dehydrogenase: BK049_00180.
3. L-Aspartate 4-semialdehyde => (2S,4S)-4-Hydroxy-2,3,4,5-tetrahydrodipicolinate. L-Aspartate 4-semialdehyde + Pyruvate <=> (2S,4S)-4-Hydroxy-2,3,4,5-tetrahydrodipicolinate + H2O (R10147, EC 4.3.3.7). Catalysed by 4-hydroxy-tetrahydrodipicolinate synthase: BK049_00170, BK049_12145.
4. (2S,4S)-4-Hydroxy-2,3,4,5-tetrahydrodipicolinate => 2,3,4,5-Tetrahydrodipicolinate. 2,3,4,5-Tetrahydrodipicolinate + NAD+ + H2O <=> (2S,4S)-4-Hydroxy-2,3,4,5-tetrahydrodipicolinate + NADH + H+ (R04198, EC 1.17.1.8). Catalysed by 4-hydroxy-tetrahydrodipicolinate reductase: BK049_17030. Alternatively: 2,3,4,5-Tetrahydrodipicolinate + NADP+ + H2O <=> (2S,4S)-4-Hydroxy-2,3,4,5-tetrahydrodipicolinate + NADPH + H+ (R04199, EC 1.17.1.8). Catalysed by 4-hydroxy-tetrahydrodipicolinate reductase: BK049_17030.
5. 2,3,4,5-Tetrahydrodipicolinate => N-Acetyl-L-2-amino-6-oxopimelate. 2,3,4,5-Tetrahydrodipicolinate + Acetyl-CoA + H2O <=> N-Acetyl-L-2-amino-6-oxopimelate + CoA (R04364, EC 2.3.1.89). Catalysed by tetrahydrodipicolinate N-acetyltransferase: BK049_01480.
6. N-Acetyl-L-2-amino-6-oxopimelate => N6-Acetyl-LL-2,6-diaminoheptanedioate. N6-Acetyl-LL-2,6-diaminoheptanedioate + 2-Oxoglutarate <=> N-Acetyl-L-2-amino-6-oxopimelate + L-Glutamate (R04467, EC 2.6.1.-). Catalysed by aminotransferase: BK049_01605.
7. N6-Acetyl-LL-2,6-diaminoheptanedioate => LL-2,6-Diaminoheptanedioate. N6-Acetyl-LL-2,6-diaminoheptanedioate + H2O <=> Acetate + LL-2,6-Diaminoheptanedioate (R02733, EC 3.5.1.47). Catalysed by N-acetyldiaminopimelate deacetylase: BK049_01475.
8. LL-2,6-Diaminoheptanedioate <=> meso-2,6-Diaminoheptanedioate (R02735, EC 5.1.1.7). Catalysed by diaminopimelate epimerase: BK049_12585.
9. meso-2,6-Diaminoheptanedioate => L-Lysine. meso-2,6-Diaminoheptanedioate <=> L-Lysine + CO2 (R00451, EC 4.1.1.20). Catalysed by diaminopimelate decarboxylase: BK049_16610.

Reaction sequence 3 (genes listed for only part of it)
1. L-Aspartate => 4-Phospho-L-aspartate. Reaction R00480 (BK049_00175, BK049_06075, BK049_14470), as in step 1 of reaction sequence 2.
2. 4-Phospho-L-aspartate => L-Aspartate 4-semialdehyde. Reaction R02291 (BK049_00180), as in step 2 of reaction sequence 2.
3. L-Aspartate 4-semialdehyde => L-Homoserine. L-Homoserine + NAD+ <=> L-Aspartate 4-semialdehyde + NADH + H+ (R01773, EC 1.1.1.3). Catalysed by homoserine dehydrogenase: BK049_12540. Alternatively: L-Homoserine + NADP+ <=> L-Aspartate 4-semialdehyde + NADPH + H+ (R01775, EC 1.1.1.3). Catalysed by homoserine dehydrogenase: BK049_12540.
4. L-Homoserine => O-Succinyl-L-homoserine. Succinyl-CoA + L-Homoserine <=> CoA + O-Succinyl-L-homoserine (R01777, EC 2.3.1.46). Catalysed by homoserine O-succinyltransferase/O-acetyltransferase: BK049_17295.
5. O-Succinyl-L-homoserine => L-Cystathionine. O-Succinyl-L-homoserine + L-Cysteine <=> L-Cystathionine + Succinate (R03260, EC 2.5.1.48). Catalysed by cystathionine gamma-synthase: BK049_02310.
6. From the product of step 3: L-Homoserine => O-Phospho-L-homoserine. ATP + L-Homoserine <=> ADP + O-Phospho-L-homoserine (R01771, EC 2.7.1.39). Catalysed by homoserine kinase: BK049_12550.
7. O-Phospho-L-homoserine => L-Cystathionine. Reaction R13363. No gene is listed for this step.
8. L-Cystathionine => L-Homocysteine. L-Cystathionine + H2O <=> L-Homocysteine + Ammonia + Pyruvate (R01286, EC 4.4.1.13). Catalysed by cysteine-S-conjugate beta-lyase: BK049_02305; cysteine-S-conjugate beta-lyase: BK049_12900.
9. L-Homocysteine => L-Methionine. 5-Methyltetrahydrofolate + L-Homocysteine <=> Tetrahydrofolate + L-Methionine (R00946, EC 2.1.1.13). Catalysed by 5-methyltetrahydrofolate--homocysteine methyltransferase: BK049_02770; methionine synthase / methylenetetrahydrofolate reductase (NADH): BK049_02765. Alternatively: 5-Methyltetrahydropteroyltri-L-glutamate + L-Homocysteine <=> Tetrahydropteroyltri-L-glutamate + L-Methionine (R04405, EC 2.1.1.14). Catalysed by 5-methyltetrahydropteroyltriglutamate--homocysteine methyltransferase: BK049_01935.

Reaction sequence 4
1. 5-Phospho-alpha-D-ribose 1-diphosphate => 1-(5-Phospho-D-ribosyl)-ATP. 1-(5-Phospho-D-ribosyl)-ATP + Diphosphate <=> ATP + 5-Phospho-alpha-D-ribose 1-diphosphate (R01071, EC 2.4.2.17). Catalysed by ATP phosphoribosyltransferase: BK049_11190; ATP phosphoribosyltransferase regulatory subunit: BK049_11185.
2. 1-(5-Phospho-D-ribosyl)-ATP => Phosphoribosyl-AMP. 1-(5-Phospho-D-ribosyl)-ATP + H2O <=> Phosphoribosyl-AMP + Diphosphate (R04035, EC 3.6.1.31). Catalysed by phosphoribosyl-AMP cyclohydrolase / phosphoribosyl-ATP pyrophosphohydrolase: BK049_11220.
3. Phosphoribosyl-AMP => 5-(5-Phospho-D-ribosylaminoformimino)-1-(5-phosphoribosyl)-imidazole-4-carboxamide. Phosphoribosyl-AMP + H2O <=> 5-(5-Phospho-D-ribosylaminoformimino)-1-(5-phosphoribosyl)-imidazole-4-carboxamide (R04037, EC 3.5.4.19). Catalysed by phosphoribosyl-AMP cyclohydrolase / phosphoribosyl-ATP pyrophosphohydrolase: BK049_11220.
4. 5-(5-Phospho-D-ribosylaminoformimino)-1-(5-phosphoribosyl)-imidazole-4-carboxamide <=> N-(5'-Phospho-D-1'-ribulosylformimino)-5-amino-1-(5''-phospho-D-ribosyl)-4-imidazolecarboxamide (R04640, EC 5.3.1.16). Catalysed by phosphoribosylformimino-5-aminoimidazole carboxamide ribotide isomerase: BK049_11210.
5. N-(5'-Phospho-D-1'-ribulosylformimino)-5-amino-1-(5''-phospho-D-ribosyl)-4-imidazolecarboxamide => D-erythro-1-(Imidazol-4-yl)glycerol 3-phosphate. N-(5'-Phospho-D-1'-ribulosylformimino)-5-amino-1-(5''-phospho-D-ribosyl)-4-imidazolecarboxamide + L-Glutamine <=> D-erythro-1-(Imidazol-4-yl)glycerol 3-phosphate + 1-(5'-Phosphoribosyl)-5-amino-4-imidazolecarboxamide + L-Glutamate (R04558, EC 4.3.2.10). Catalysed by imidazole glycerol-phosphate synthase subunit HisF: BK049_11215; imidazole glycerol-phosphate synthase subunit HisH: BK049_11205.
6. D-erythro-1-(Imidazol-4-yl)glycerol 3-phosphate => 3-(Imidazol-4-yl)-2-oxopropyl phosphate. D-erythro-1-(Imidazol-4-yl)glycerol 3-phosphate <=> 3-(Imidazol-4-yl)-2-oxopropyl phosphate + H2O (R03457, EC 4.2.1.19). Catalysed by imidazoleglycerol-phosphate dehydratase: BK049_11200.
7. 3-(Imidazol-4-yl)-2-oxopropyl phosphate => L-Histidinol phosphate. L-Histidinol phosphate + 2-Oxoglutarate <=> 3-(Imidazol-4-yl)-2-oxopropyl phosphate + L-Glutamate (R03243, EC 2.6.1.9). Catalysed by histidinol-phosphate aminotransferase: BK049_16965.
8. L-Histidinol phosphate => L-Histidinol. L-Histidinol phosphate + H2O <=> L-Histidinol + Orthophosphate (R03013, EC 3.1.3.15). Catalysed by histidinol-phosphatase (PHP family): BK049_13985.
9. L-Histidinol => L-Histidinal. L-Histidinol + NAD+ <=> L-Histidinal + NADH + H+ (R03012, EC 1.1.1.23). Catalysed by histidinol dehydrogenase: BK049_11195.
10. L-Histidinal => L-Histidine. L-Histidinal + H2O + NAD+ <=> L-Histidine + NADH + H+ (R01163, EC 1.1.1.23). Catalysed by histidinol dehydrogenase: BK049_11195.

Reaction sequence 5
1. Phosphoenolpyruvate + D-Erythrose 4-phosphate => 2-Dehydro-3-deoxy-D-arabino-heptonate 7-phosphate. Phosphoenolpyruvate + D-Erythrose 4-phosphate + H2O <=> 2-Dehydro-3-deoxy-D-arabino-heptonate 7-phosphate + Orthophosphate (R01826, EC 2.5.1.54). Catalysed by 3-deoxy-7-phosphoheptulonate synthase / chorismate mutase: BK049_13915.
2. 2-Dehydro-3-deoxy-D-arabino-heptonate 7-phosphate => 3-Dehydroquinate. 2-Dehydro-3-deoxy-D-arabino-heptonate 7-phosphate <=> 3-Dehydroquinate + Orthophosphate (R03083, EC 4.2.3.4). Catalysed by 3-dehydroquinate synthase: BK049_16925.
3. 3-Dehydroquinate => 3-Dehydroshikimate. 3-Dehydroquinate <=> 3-Dehydroshikimate + H2O (R03084, EC 4.2.1.10). Catalysed by 3-dehydroquinate dehydratase I: BK049_06465; 3-dehydroquinate dehydratase II: BK049_16030.
4. 3-Dehydroshikimate => Shikimate. Shikimate + NADP+ <=> 3-Dehydroshikimate + NADPH + H+ (R02413, EC 1.1.1.25). Catalysed by shikimate dehydrogenase: BK049_15440.
5. Shikimate => Shikimate 3-phosphate. ATP + Shikimate <=> ADP + Shikimate 3-phosphate (R02412, EC 2.7.1.71). Catalysed by shikimate kinase: BK049_06430.
6. Shikimate 3-phosphate => 5-O-(1-Carboxyvinyl)-3-phosphoshikimate. Phosphoenolpyruvate + Shikimate 3-phosphate <=> Orthophosphate + 5-O-(1-Carboxyvinyl)-3-phosphoshikimate (R03460, EC 2.5.1.19). Catalysed by 3-phosphoshikimate 1-carboxyvinyltransferase: BK049_16975.
7. 5-O-(1-Carboxyvinyl)-3-phosphoshikimate => Chorismate. 5-O-(1-Carboxyvinyl)-3-phosphoshikimate <=> Chorismate + Orthophosphate (R01714, EC 4.2.3.5). Catalysed by chorismate synthase: BK049_16920.

Reaction sequence 6
1. Glycerone phosphate <=> D-Glyceraldehyde 3-phosphate. D-Glyceraldehyde 3-phosphate <=> Glycerone phosphate (R01015, EC 5.3.1.1). Catalysed by triosephosphate isomerase (TIM): BK049_11480.
2. D-Glyceraldehyde 3-phosphate <=> 3-Phospho-D-glyceroyl phosphate. D-Glyceraldehyde 3-phosphate + Orthophosphate + NAD+ <=> 3-Phospho-D-glyceroyl phosphate + NADH + H+ (R01061, EC 1.2.1.12, 1.2.1.59). Catalysed by glyceraldehyde 3-phosphate dehydrogenase (phosphorylating): BK049_11470; glyceraldehyde-3-phosphate dehydrogenase (NAD(P)+) (phosphorylating): BK049_14285. Alternatively: D-Glyceraldehyde 3-phosphate + Orthophosphate + NADP+ <=> 3-Phospho-D-glyceroyl phosphate + NADPH + H+ (R01063, EC 1.2.1.59). Catalysed by glyceraldehyde-3-phosphate dehydrogenase (NAD(P)+) (phosphorylating): BK049_14285.
3. 3-Phospho-D-glyceroyl phosphate <=> 3-Phospho-D-glycerate. ATP + 3-Phospho-D-glycerate <=> ADP + 3-Phospho-D-glyceroyl phosphate (R01512, EC 2.7.2.3). Catalysed by phosphoglycerate kinase: BK049_11475.
4. 3-Phospho-D-glycerate <=> 2-Phospho-D-glycerate. 2-Phospho-D-glycerate <=> 3-Phospho-D-glycerate (R01518, EC 5.4.2.11, 5.4.2.12). Catalysed by 2,3-bisphosphoglycerate-dependent phosphoglycerate mutase: BK049_03760; 2,3-bisphosphoglycerate-independent phosphoglycerate mutase: BK049_11485.
5. 2-Phospho-D-glycerate <=> Phosphoenolpyruvate. 2-Phospho-D-glycerate <=> Phosphoenolpyruvate + H2O (R00658, EC 4.2.1.11). Catalysed by enolase 1/2/3: BK049_11490.
6. Phosphoenolpyruvate => Pyruvate. ATP + Pyruvate <=> ADP + Phosphoenolpyruvate (R00200, EC 2.7.1.40). Catalysed by pyruvate kinase: BK049_14220.

Reaction sequence 7
1. L-Glutamate => N-Acetyl-L-glutamate. Acetyl-CoA + L-Glutamate <=> CoA + N-Acetyl-L-glutamate (R00259, EC 2.3.1.1). Catalysed by glutamate N-acetyltransferase / amino-acid N-acetyltransferase: BK049_02675.
2. N-Acetyl-L-glutamate => N-Acetyl-L-glutamate 5-phosphate. ATP + N-Acetyl-L-glutamate <=> ADP + N-Acetyl-L-glutamate 5-phosphate (R02649, EC 2.7.2.8). Catalysed by acetylglutamate kinase: BK049_02670.
3. N-Acetyl-L-glutamate 5-phosphate => N-Acetyl-L-glutamate 5-semialdehyde. N-Acetyl-L-glutamate 5-semialdehyde + Orthophosphate + NADP+ <=> N-Acetyl-L-glutamate 5-phosphate + NADPH + H+ (R03443, EC 1.2.1.38). Catalysed by N-acetyl-gamma-glutamyl-phosphate reductase: BK049_02680.
4. N-Acetyl-L-glutamate 5-semialdehyde => N-Acetylornithine. N-Acetylornithine + 2-Oxoglutarate <=> N-Acetyl-L-glutamate 5-semialdehyde + L-Glutamate (R02283, EC 2.6.1.11). Catalysed by acetylornithine/N-succinyldiaminopimelate aminotransferase: argD (BK049_02665).
5. N-Acetylornithine => L-Ornithine. N-Acetylornithine + H2O <=> Acetate + L-Ornithine (R00669, EC 3.5.1.16). Catalysed by acetylornithine deacetylase: BK049_04715. Alternatively: N-Acetylornithine + L-Glutamate <=> L-Ornithine + N-Acetyl-L-glutamate (R02282, EC 2.3.1.35). Catalysed by glutamate N-acetyltransferase / amino-acid N-acetyltransferase: BK049_02675.

Reaction sequence 8
1. L-Methionine => S-Adenosyl-L-methionine. Orthophosphate + Diphosphate + S-Adenosyl-L-methionine <=> ATP + L-Methionine + H2O (R00177, EC 2.5.1.6). Catalysed by S-adenosylmethionine synthetase: BK049_13605.
2. S-Adenosyl-L-methionine <=> S-Adenosyl-L-homocysteine (R10404, EC 2.1.1.-). Catalysed by putative AdoMet-dependent methyltransferase: BK049_15155.
3. S-Adenosyl-L-homocysteine => S-Ribosyl-L-homocysteine. S-Adenosyl-L-homocysteine + H2O <=> S-Ribosyl-L-homocysteine + Adenine (R00194, EC 3.2.2.9). Catalysed by adenosylhomocysteine nucleosidase: BK049_15160.
4. S-Ribosyl-L-homocysteine => L-Homocysteine. S-Ribosyl-L-homocysteine <=> (S)-4,5-Dihydroxypentane-2,3-dione + L-Homocysteine (R01291, EC 4.4.1.21). Catalysed by S-ribosylhomocysteine lyase: BK049_13505.
5. L-Homocysteine => L-Cystathionine. O-Acetyl-L-serine + L-Homocysteine <=> L-Cystathionine + Acetate (R10305, EC 2.5.1.134). Catalysed by cystathionine beta-synthase (O-acetyl-L-serine): BK049_15165.
6. L-Cystathionine => L-Cysteine. L-Cystathionine + H2O <=> L-Cysteine + Ammonia + 2-Oxobutanoate (R01001, EC 4.4.1.1). Catalysed by cystathionine gamma-lyase / homocysteine desulfhydrase: BK049_15170.

Reaction sequence 9
1. D-Fructose 6-phosphate + D-Glyceraldehyde 3-phosphate <=> D-Erythrose 4-phosphate + D-Xylulose 5-phosphate (R01067, EC 2.2.1.1). Catalysed by transketolase: BK049_18190.
2. D-Erythrose 4-phosphate + D-Fructose 6-phosphate <=> Sedoheptulose 7-phosphate + D-Glyceraldehyde 3-phosphate. Sedoheptulose 7-phosphate + D-Glyceraldehyde 3-phosphate <=> D-Erythrose 4-phosphate + D-Fructose 6-phosphate (R08575, EC 2.2.1.2). Catalysed by transaldolase: BK049_10120.
3. Sedoheptulose 7-phosphate + D-Glyceraldehyde 3-phosphate <=> D-Ribose 5-phosphate + D-Xylulose 5-phosphate (R01641, EC 2.2.1.1). Catalysed by transketolase: BK049_18190.
4. D-Xylulose 5-phosphate <=> D-Ribulose 5-phosphate. D-Ribulose 5-phosphate <=> D-Xylulose 5-phosphate (R01529, EC 5.1.3.1). Catalysed by ribulose-phosphate 3-epimerase: BK049_00685.
5. D-Ribulose 5-phosphate <=> D-Ribose 5-phosphate. D-Ribose 5-phosphate <=> D-Ribulose 5-phosphate (R01056, EC 5.3.1.6). Catalysed by ribose 5-phosphate isomerase B: BK049_10205.

Reaction sequence 10
1. D-Ribulose 5-phosphate + Formaldehyde <=> D-arabino-Hex-3-ulose 6-phosphate (R05338, EC 4.1.2.43). Catalysed by 3-hexulose-6-phosphate synthase: BK049_15320.
2. D-arabino-Hex-3-ulose 6-phosphate <=> D-Fructose 6-phosphate (R05339, EC 5.3.1.27). Catalysed by 6-phospho-3-hexuloisomerase: BK049_15325.
3. D-Fructose 6-phosphate <=> D-Fructose 1,6-bisphosphate. ATP + D-Fructose 6-phosphate <=> ADP + D-Fructose 1,6-bisphosphate (R00756, EC 2.7.1.11). Catalysed by 6-phosphofructokinase 1: BK049_14215.
4. D-Fructose 1,6-bisphosphate <=> D-Glyceraldehyde 3-phosphate. D-Fructose 1,6-bisphosphate <=> Glycerone phosphate + D-Glyceraldehyde 3-phosphate (R01068, EC 4.1.2.13). Catalysed by fructose-bisphosphate aldolase, class II: BK049_10115.

Reaction sequence 11
1. 3-Phospho-D-glycerate <=> 3-Phosphonooxypyruvate. 3-Phospho-D-glycerate + NAD+ <=> 3-Phosphonooxypyruvate + NADH + H+ (R01513, EC 1.1.1.95). Catalysed by D-3-phosphoglycerate dehydrogenase / 2-oxoglutarate reductase: BK049_16735.
2. 3-Phosphonooxypyruvate <=> O-Phospho-L-serine. O-Phospho-L-serine + 2-Oxoglutarate <=> 3-Phosphonooxypyruvate + L-Glutamate (R04173, EC 2.6.1.52). Catalysed by phosphoserine aminotransferase: BK049_03190.
3. O-Phospho-L-serine => L-Serine. O-Phospho-L-serine + H2O <=> L-Serine + Orthophosphate (R00582, EC 3.1.3.3). Catalysed by phosphoserine phosphatase: BK049_14335.

Reaction sequence 12
1. Oxaloacetate + Acetyl-CoA => Citrate. Citrate + CoA <=> Acetyl-CoA + H2O + Oxaloacetate (R00351, EC 2.3.3.1, 2.3.3.5). Catalysed by citrate synthase: BK049_14240, BK049_17685.
2. Citrate => Isocitrate. Citrate <=> cis-Aconitate + H2O (R01325, EC 4.2.1.3). Catalysed by aconitate hydratase: BK049_18140. Then: Isocitrate <=> cis-Aconitate + H2O (R01900, EC 4.2.1.3). Catalysed by aconitate hydratase: BK049_18140. Alternatively: Citrate <=> Isocitrate (R01324, EC 4.2.1.3). Catalysed by aconitate hydratase: BK049_18140.
3. Isocitrate => 2-Oxoglutarate. Isocitrate + NADP+ <=> Oxalosuccinate + NADPH + H+ (R01899, EC 1.1.1.42). Catalysed by isocitrate dehydrogenase: BK049_14245. Then: Oxalosuccinate <=> 2-Oxoglutarate + CO2 (R00268, EC 1.1.1.42). Catalysed by isocitrate dehydrogenase: BK049_14245. Alternatively: Isocitrate + NADP+ <=> 2-Oxoglutarate + CO2 + NADPH + H+ (R00267, EC 1.1.1.42). Catalysed by isocitrate dehydrogenase: BK049_14245.

Reaction sequence 13
1. L-Glutamate => L-Glutamyl 5-phosphate. ATP + L-Glutamate <=> ADP + L-Glutamyl 5-phosphate (R00239, EC 2.7.2.11). Catalysed by glutamate 5-kinase: BK049_01975, BK049_17770.
2. L-Glutamyl 5-phosphate => L-Glutamate 5-semialdehyde. L-Glutamate 5-semialdehyde + Orthophosphate + NADP+ <=> L-Glutamyl 5-phosphate + NADPH + H+ (R03313, EC 1.2.1.41). Catalysed by glutamate-5-semialdehyde dehydrogenase: BK049_01970, BK049_17775.
3. L-Glutamate 5-semialdehyde => (S)-1-Pyrroline-5-carboxylate. L-Glutamate 5-semialdehyde <=> (S)-1-Pyrroline-5-carboxylate + H2O (R03314). Non-enzymatic.
4. (S)-1-Pyrroline-5-carboxylate => L-Proline. L-Proline + NADP+ <=> (S)-1-Pyrroline-5-carboxylate + NADPH + H+ (R01251, EC 1.5.1.2). Catalysed by pyrroline-5-carboxylate reductase: BK049_16380, BK049_17765.

Reaction sequence 14
1. Carbamoyl phosphate + L-Ornithine => L-Citrulline. Carbamoyl phosphate + L-Ornithine <=> Orthophosphate + L-Citrulline (R01398, EC 2.1.3.3). Catalysed by ornithine carbamoyltransferase: BK049_02650.
2. L-Citrulline + L-Aspartate => N-(L-Arginino)succinate. ATP + L-Citrulline + L-Aspartate <=> AMP + Diphosphate + N-(L-Arginino)succinate (R01954, EC 6.3.4.5). Catalysed by argininosuccinate synthase: BK049_14140.
3. N-(L-Arginino)succinate => L-Arginine + Fumarate. N-(L-Arginino)succinate <=> Fumarate + L-Arginine (R01086, EC 4.3.2.1). Catalysed by argininosuccinate lyase: BK049_14145.

Reaction sequence 15
1. L-Serine => O-Acetyl-L-serine. L-Serine + Acetyl-CoA <=> O-Acetyl-L-serine + CoA (R00586, EC 2.3.1.30). Catalysed by serine O-acetyltransferase: BK049_07610.
2. O-Acetyl-L-serine + Hydrogen sulfide => L-Cysteine. O-Acetyl-L-serine + Hydrogen sulfide <=> L-Cysteine + Acetate (R00897, EC 2.5.1.47). Catalysed by cysteine synthase: BK049_07785, BK049_13810.

Reaction sequence 16 (genes listed for only part of it)
1. L-Aspartate => 4-Phospho-L-aspartate. Reaction R00480 (BK049_00175, BK049_06075, BK049_14470), as in step 1 of reaction sequence 2.
2. 4-Phospho-L-aspartate => L-Aspartate 4-semialdehyde. Reaction R02291 (BK049_00180), as in step 2 of reaction sequence 2.
3. L-Aspartate 4-semialdehyde => (2S,4S)-4-Hydroxy-2,3,4,5-tetrahydrodipicolinate. Reaction R10147 (BK049_00170, BK049_12145), as in step 3 of reaction sequence 2.
4. (2S,4S)-4-Hydroxy-2,3,4,5-tetrahydrodipicolinate => 2,3,4,5-Tetrahydrodipicolinate. Reaction R04198 (BK049_17030), as in step 4 of reaction sequence 2. Alternatively: Reaction R04199 (BK049_17030), as in step 4 of reaction sequence 2.
5. 2,3,4,5-Tetrahydrodipicolinate => N-Succinyl-2-L-amino-6-oxoheptanedioate. Reaction R04365. No gene is listed for this step.
6. N-Succinyl-2-L-amino-6-oxoheptanedioate => N-Succinyl-LL-2,6-diaminoheptanedioate. N-Succinyl-LL-2,6-diaminoheptanedioate + 2-Oxoglutarate <=> N-Succinyl-2-L-amino-6-oxoheptanedioate + L-Glutamate (R04475, EC 2.6.1.17). Catalysed by acetylornithine/N-succinyldiaminopimelate aminotransferase: argD.
7. N-Succinyl-LL-2,6-diaminoheptanedioate => LL-2,6-Diaminoheptanedioate. N-Succinyl-LL-2,6-diaminoheptanedioate + H2O <=> Succinate + LL-2,6-Diaminoheptanedioate (R02734, EC 3.5.1.18). Catalysed by succinyl-diaminopimelate desuccinylase: BK049_13800.
8. LL-2,6-Diaminoheptanedioate => meso-2,6-Diaminoheptanedioate. Reaction R02735 (BK049_12585), as in step 8 of reaction sequence 2.
9. meso-2,6-Diaminoheptanedioate => L-Lysine. Reaction R00451 (BK049_16610), as in step 9 of reaction sequence 2.

Reaction sequence 17
1. Chorismate => Anthranilate. Chorismate + Ammonia <=> Anthranilate + Pyruvate + H2O (R00985, EC 4.1.3.27). Catalysed by anthranilate synthase component I: BK049_16935. Alternatively: Chorismate + L-Glutamine <=> Anthranilate + Pyruvate + L-Glutamate (R00986, EC 4.1.3.27). Catalysed by anthranilate synthase component I: BK049_16935.
2. Anthranilate => N-(5-Phospho-D-ribosyl)anthranilate. N-(5-Phospho-D-ribosyl)anthranilate + Diphosphate <=> Anthranilate + 5-Phospho-alpha-D-ribose 1-diphosphate (R01073, EC 2.4.2.18). Catalysed by anthranilate phosphoribosyltransferase: BK049_16940.
3. N-(5-Phospho-D-ribosyl)anthranilate <=> 1-(2-Carboxyphenylamino)-1-deoxy-D-ribulose 5-phosphate (R03509, EC 5.3.1.24). Catalysed by phosphoribosylanthranilate isomerase: BK049_16950.
4. 1-(2-Carboxyphenylamino)-1-deoxy-D-ribulose 5-phosphate => Indoleglycerol phosphate. 1-(2-Carboxyphenylamino)-1-deoxy-D-ribulose 5-phosphate <=> Indoleglycerol phosphate + CO2 + H2O (R03508, EC 4.1.1.48). Catalysed by indole-3-glycerol phosphate synthase: BK049_16945.
5. Indoleglycerol phosphate => L-Tryptophan. L-Serine + Indoleglycerol phosphate <=> L-Tryptophan + D-Glyceraldehyde 3-phosphate + H2O (R02722, EC 4.2.1.20). Catalysed by tryptophan synthase alpha chain: BK049_16960; tryptophan synthase beta chain: BK049_16955.

Reaction sequence 18
1. Chorismate <=> Prephenate (R01715, EC 5.4.99.5). Catalysed by chorismate mutase: BK049_16930; chorismate mutase: BK049_14840; 3-deoxy-7-phosphoheptulonate synthase / chorismate mutase: BK049_13915.
2. Prephenate => Phenylpyruvate. Prephenate <=> Phenylpyruvate + H2O + CO2 (R01373, EC 4.2.1.51). Catalysed by prephenate dehydratase: BK049_14845.
3. Phenylpyruvate => L-Phenylalanine. L-Phenylalanine + 2-Oxoglutarate <=> Phenylpyruvate + L-Glutamate (R00694, EC 2.6.1.9). Catalysed by histidinol-phosphate aminotransferase: BK049_16965.

Reaction sequence 19
1. Chorismate => Prephenate. Reaction R01715 (BK049_16930, BK049_14840, BK049_13915), as in step 1 of reaction sequence 18.
2. Prephenate => 3-(4-Hydroxyphenyl)pyruvate. Prephenate + NAD+ <=> 3-(4-Hydroxyphenyl)pyruvate + CO2 + NADH + H+ (R01728, EC 1.3.1.12). Catalysed by prephenate dehydrogenase: BK049_16970.
3. 3-(4-Hydroxyphenyl)pyruvate => L-Tyrosine. L-Tyrosine + 2-Oxoglutarate <=> 3-(4-Hydroxyphenyl)pyruvate + L-Glutamate (R00734, EC 2.6.1.9). Catalysed by histidinol-phosphate aminotransferase: BK049_16965.

Reaction sequence 20 (genes listed for only part of it)
1. Pyruvate => (R)-2-Methylmalate. Reaction R07399. No gene is listed for this step.
2. (R)-2-Methylmalate => 2-Methylmaleate. (R)-2-Methylmalate <=> 2-Methylmaleate + H2O (R03896, EC 4.2.1.35). Catalysed by 3-isopropylmalate/(R)-2-methylmalate dehydratase large subunit: BK049_14655; 3-isopropylmalate/(R)-2-methylmalate dehydratase small subunit: BK049_14660.
3. 2-Methylmaleate => D-erythro-3-Methylmalate. 2-Methylmaleate + H2O <=> D-erythro-3-Methylmalate (R03898, EC 4.2.1.35). Catalysed by 3-isopropylmalate/(R)-2-methylmalate dehydratase large subunit: BK049_14655; 3-isopropylmalate/(R)-2-methylmalate dehydratase small subunit: BK049_14660.
4. D-erythro-3-Methylmalate => 2-Oxobutanoate. 2-Oxobutanoate + CO2 + NADH + H+ <=> D-erythro-3-Methylmalate + NAD+ (R00994, EC 1.1.1.85). Catalysed by 3-isopropylmalate dehydrogenase: BK049_14650.

Further reactions
* N-Acetyl-L-citrulline => L-Citrulline. N-Acetyl-L-citrulline + H2O <=> Acetate + L-Citrulline (R09107, EC 3.5.1.16). Catalysed by acetylornithine deacetylase: BK049_04715.
* L-Threonine => 2-Oxobutanoate. L-Threonine <=> 2-Oxobutanoate + Ammonia (R00996, EC 4.3.1.19). Catalysed by threonine dehydratase: BK049_17370.
* L-Arginine => L-Ornithine + Urea. L-Arginine + H2O <=> L-Ornithine + Urea (R00551, EC 3.5.3.1). Catalysed by arginase: BK049_07150.
* O-Phospho-L-homoserine => L-Threonine. O-Phospho-L-homoserine + H2O <=> L-Threonine + Orthophosphate (R01466, EC 4.2.3.1). Catalysed by threonine synthase: BK049_03035, BK049_12545.
* L-Arogenate => L-Phenylalanine. L-Arogenate <=> L-Phenylalanine + H2O + CO2 (R00691, EC 4.2.1.51). Catalysed by prephenate dehydratase: BK049_14845.
* D-Ribose 5-phosphate => 5-Phospho-alpha-D-ribose 1-diphosphate. ATP + D-Ribose 5-phosphate <=> AMP + 5-Phospho-alpha-D-ribose 1-diphosphate (R01049, EC 2.7.6.1). Catalysed by ribose-phosphate pyrophosphokinase: BK049_07905.
* L-Aspartate 4-semialdehyde => L-2,4-Diaminobutanoate. L-Glutamate + L-Aspartate 4-semialdehyde <=> 2-Oxoglutarate + L-2,4-Diaminobutanoate (R06977, EC 2.6.1.76). Catalysed by diaminobutyrate-2-oxoglutarate transaminase: BK049_02810.
* Pyruvate => Oxaloacetate. ATP + Pyruvate + HCO3- <=> ADP + Orthophosphate + Oxaloacetate (R00344, EC 6.4.1.1). Catalysed by pyruvate carboxylase: BK049_01185.
* 3-Methyl-2-oxobutanoic acid => alpha-Isopropylmalate. alpha-Isopropylmalate + CoA <=> Acetyl-CoA + 3-Methyl-2-oxobutanoic acid + H2O (R01213, EC 2.3.3.13). Catalysed by 2-isopropylmalate synthase: BK049_04900, BK049_14645.
* alpha-Isopropylmalate => (2R,3S)-3-Isopropylmalate. (2R,3S)-3-Isopropylmalate <=> alpha-Isopropylmalate (R10170, EC 4.2.1.33). Catalysed by 3-isopropylmalate/(R)-2-methylmalate dehydratase large subunit: BK049_14655; 3-isopropylmalate/(R)-2-methylmalate dehydratase small subunit: BK049_14660.
* (2R,3S)-3-Isopropylmalate => 4-Methyl-2-oxopentanoate. (2R,3S)-3-Isopropylmalate + NAD+ <=> 4-Methyl-2-oxopentanoate + CO2 + NADH + H+ (R10052, EC 1.1.1.85). Catalysed by 3-isopropylmalate dehydrogenase: BK049_14650.
* L-Aspartate => L-Asparagine. ATP + L-Aspartate + L-Glutamine + H2O <=> AMP + Diphosphate + L-Asparagine + L-Glutamate (R00578, EC 6.3.5.4). Catalysed by asparagine synthase (glutamine-hydrolysing): BK049_02855, BK049_13610.
* L-Glutamate => L-Glutamine. ATP + L-Glutamate + Ammonia <=> ADP + Orthophosphate + L-Glutamine (R00253, EC 6.3.1.2). Catalysed by glutamine synthetase: BK049_18485.
* L-Glutamine => L-Glutamate. 2 L-Glutamate + NADP+ <=> L-Glutamine + 2-Oxoglutarate + NADPH + H+ (R00114, EC 1.4.1.13). Catalysed by glutamate synthase (NADPH) large chain: BK049_17800; glutamate synthase (NADPH) small chain: BK049_17805.
* Glycine <=> L-Serine. 5,10-Methylenetetrahydrofolate + Glycine + H2O <=> Tetrahydrofolate + L-Serine (R00945, EC 2.1.2.1). Catalysed by glycine hydroxymethyltransferase: BK049_10215.
* L-Serine => Pyruvate. L-Serine <=> Pyruvate + Ammonia (R00220, EC 4.3.1.17, 4.3.1.19). Catalysed by L-serine dehydratase: BK049_00650, BK049_00655; threonine dehydratase: BK049_17370.
* (S)-1-Pyrroline-5-carboxylate => L-Proline. L-Proline + NAD+ <=> (S)-1-Pyrroline-5-carboxylate + NADH + H+ (R01248, EC 1.5.1.2). Catalysed by pyrroline-5-carboxylate reductase: BK049_16380, BK049_17765.
* O-Phospho-L-serine => L-Cysteine. O-Phospho-L-serine + Hydrogen sulfide <=> L-Cysteine + Orthophosphate (R07274, EC 2.5.1.47). Catalysed by cysteine synthase: BK049_07785, BK049_13810.
* L-Histidinol => L-Histidine. L-Histidinol + 2 NAD+ + H2O <=> L-Histidine + 2 NADH + 2 H+ (R01158, EC 1.1.1.23). Catalysed by histidinol dehydrogenase: BK049_11195.
* L-Leucine <=> 4-Methyl-2-oxopentanoate. L-Leucine + 2-Oxoglutarate <=> 4-Methyl-2-oxopentanoate + L-Glutamate (R01090, EC 2.6.1.42). Catalysed by branched-chain amino acid aminotransferase: BK049_09430, BK049_14625.

This pathway is Biosynthesis of amino acids - Bacillus xiamenensis.
KEGG pathway bxi01230
Class: Pathway map

This map presents a modular architecture of the biosynthesis pathways of twenty amino acids, which may be viewed as consisting of the core part and its extensions. The core part is the KEGG module for conversion of three-carbon compounds from glyceraldehyde-3P to pyruvate, together with the pathways around serine and glycine. This KEGG module is the most conserved one in the KEGG MODULE database and is found in almost all the completely sequenced genomes. The extensions are the pathways containing the reaction modules RM001, RM033, RM032, and RM002 for biosynthesis of branched-chain amino acids (left) and basic amino acids (bottom), and the pathways for biosynthesis of histidine and aromatic amino acids (top right). It is interesting to note that the so-called essential amino acids that cannot be synthesized in human and other organisms generally appear in these extensions. Furthermore, the bottom extension of basic amino acids appears to be most divergent containing multiple pathways for lysine biosynthesis and multiple gene sets for arginine biosynthesis.

Modules complete in this genome
* Valine/isoleucine biosynthesis, pyruvate => valine / 2-oxobutanoate => isoleucine (M00019)
* Serine biosynthesis, glycerate-3P => serine (M00020)
* Cysteine biosynthesis, serine => cysteine (M00021)
* Shikimate pathway, phosphoenolpyruvate + erythrose-4P => chorismate (M00022)
* Histidine biosynthesis, PRPP => histidine (M00026)
* Ornithine biosynthesis, glutamate => ornithine (M00028)
* Formaldehyde assimilation, ribulose monophosphate pathway (M00345)
* Citrate cycle, first carbon oxidation, oxaloacetate => 2-oxoglutarate (M00010)
* Glycolysis, core module involving three-carbon compounds (M00002)
* PRPP biosynthesis, ribose-5P => PRPP (M00005)
* Lysine biosynthesis, acetyl-DAP pathway, aspartate => lysine (M00525)
* Pentose phosphate pathway, non-oxidative phase, fructose-6P => ribose-5P (M00007)
* Proline biosynthesis, glutamate => proline (M00015)
* Methionine biosynthesis, aspartate => homoserine => methionine (M00017)
* Threonine biosynthesis, aspartate => homoserine => threonine (M00018)
* Isoleucine biosynthesis, threonine => 2-oxobutanoate => isoleucine (M00570)
* Leucine biosynthesis, 2-oxoisovalerate => 2-oxoisocaproate (M00432)
* Cysteine biosynthesis, methionine => cysteine (M00609)
* Arginine biosynthesis, ornithine => arginine (M00844)
